One carbon pool by folate in Mycobacterium leprae (strain Br4923)
Subsystem of Path2Models BMID000000141453, a genome-scale metabolic model of Mycobacterium leprae (strain Br4923). It holds 25 reactions and 20 genes.
The model assigns no subsystems; reactions are grouped by the KEGG pathway of their KEGG reaction, so a group may be only a fragment of its pathway. Arrows are two-way because the pipeline did not curate directions.

1. 5,10-methylenetetrahydrofolate,NADPH:dUMP C-methyltransferase (MNXR16754_i), EC 2.1.1.148
   H(+) + (6R)-5,10-methylenetetrahydrofolate + dUMP + NADPH <-> dTMP + NADP(+) + (6S)-5,6,7,8-tetrahydrofolate  (intracellular)
   Genes: MLBr_01514 or MetaCyc_GJP6_1546_MONOMER
   KEGG R06613

2. 5,10-Methylenetetrahydrofolate:dUMP C-methyltransferase (MNXR5095_i), EC 2.1.1.45
   (6R)-5,10-methylenetetrahydrofolate + dUMP <-> dTMP + dihydrofolate(2-)  (intracellular)
   Genes: MLBr_01519 or MetaCyc_GJP6_1551_MONOMER
   KEGG R02101

3. 5,6,7,8-tetrahydrofolate:NAD+ oxidoreductase (MNXR14705_i), EC 1.5.1.3
   H(+) + NADH(2-) + dihydrofolate(2-) <-> (6S)-5,6,7,8-tetrahydrofolate + NAD(+)  (intracellular)
   Genes: MLBr_01518
   KEGG R00936

4. dihydrofolate:NAD+ oxidoreductase (MNXR14999_i), EC 1.5.1.3
   H(+) + NADH(2-) + folate <-> dihydrofolate(2-) + NAD(+)  (intracellular)
   Genes: MLBr_01518
   KEGG R02235

5. 5,6,7,8-tetrahydrofolate:NADP+ oxidoreductase (MNXR1561_i), EC 1.5.1.3
   H(+) + dihydrofolate(2-) + NADPH <-> NADP(+) + (6S)-5,6,7,8-tetrahydrofolate  (intracellular)
   Genes: MLBr_01518 or MetaCyc_GJP6_1550_MONOMER
   KEGG R00939

6. dihydrofolate:NADP+ oxidoreductase (MNXR2269_i), EC 1.5.1.3
   H(+) + NADPH + folate <-> dihydrofolate(2-) + NADP(+)  (intracellular)
   Genes: MLBr_01518
   KEGG R02236

7. 5,10-methylenetetrahydrofolate:NADP+ oxidoreductase (MNXR3642_i), EC 1.5.1.5
   (6R)-5,10-methylenetetrahydrofolate + NADP(+) <-> (6R)-5,10-methenyltetrahydrofolate + NADPH  (intracellular)
   Genes: MLBr_00674 or MetaCyc_GJP6_689_MONOMER
   KEGG R01220

8. R04326 (MNXR15637_i), EC 2.1.2.2
   H2O + N(1)-(5-phospho-D-ribosyl)glycinamide(1-) + (6R)-5,10-methenyltetrahydrofolate <-> 2 H(+) + N(2)-formyl-N(1)-(5-phospho-D-ribosyl)glycinamide(2-) + (6S)-5,6,7,8-tetrahydrofolate  (intracellular)
   Genes: MLBr_00160
   KEGG R04326

9. 10-Formyltetrahydrofolate:5'-phosphoribosylglycinamide formyltransferase (MNXR2551_i), EC 2.1.2.2
   H(+) + N(2)-formyl-N(1)-(5-phospho-D-ribosyl)glycinamide(2-) + (6S)-5,6,7,8-tetrahydrofolate <-> 10-formyltetrahydrofolate(2-) + N(1)-(5-phospho-D-ribosyl)glycinamide(1-)  (intracellular)
   Genes: MLBr_00160 or MLBr_00161 or MetaCyc_GJP6_166_MONOMER
   KEGG R04325

10. 10-Formyltetrahydrofolate:5'-phosphoribosyl-5-amino-4-imidazolecarboxamide formyltransferase (MNXR588_i), EC 2.1.2.3
   10-formyltetrahydrofolate(2-) + 5-amino-1-(5-phospho-D-ribosyl)imidazole-4-carboxamide(2-) <-> 5-formamido-1-(5-phospho-D-ribosyl)imidazole-4-carboxamide(2-) + (6S)-5,6,7,8-tetrahydrofolate  (intracellular)
   Genes: MLBr_00161 or MLBr_00160 or MetaCyc_GJP6_167_MONOMER
   KEGG R04560

11. 5,10-Methylenetetrahydrofolate:glycine hydroxymethyltransferase (MNXR2619_i), EC 2.1.2.1
   (6R)-5,10-methylenetetrahydrofolate + H2O + glycine <-> L-serine + (6S)-5,6,7,8-tetrahydrofolate  (intracellular)
   Genes: MLBr_01953 or MLBr_00865 or MetaCyc_GJP6_1996_MONOMER
   KEGG R00945

12. S-aminomethyldihydrolipoylprotein:(6S)-tetrahydrofolate aminomethyltransferase (ammonia-forming) (MNXR55550_i), EC 2.1.2.10
   NH4(+) + dihydrolipoylprotein + (6R)-5,10-methylenetetrahydrofolate <-> (6S)-5,6,7,8-tetrahydrofolate + S(8)-aminomethyldihydrolipoylprotein  (intracellular)
   Genes: MLBr_00865 or MLBr_01953
   KEGG R04125

13. 5-Methyltetrahydrofolate:L-homocysteine S-methyltransferase (MNXR3495_i), EC 2.1.1.13, 2.1.1.14
   L-methionine zwitterion + (6S)-5,6,7,8-tetrahydrofolate <-> homocysteine zwitterion + 5-methyltetrahydrofolate(2-)  (intracellular)
   Genes: MLBr_01307 or MLBr_00961 or MLBr_01478 or MetaCyc_GJP6_1332_MONOMER
   KEGG R00946

14. 5-methyltetrahydrofolate:ferredoxin oxidoreductase (MNXR8683_i), EC 1.5.7.1
   2 H(+) + 2 reduced ferredoxin + (6R)-5,10-methylenetetrahydrofolate <-> 2 oxidized ferredoxin + 5-methyltetrahydrofolate(2-)  (intracellular)
   KEGG R01217

15. Trimethylsulfonium:tetrahydrofolate N-methyltransferase (MNXR15078_i), EC 2.1.1.19
   H(+) + 5-methyltetrahydrofolate(2-) + dimethyl sulfide <-> trimethylsulfonium + (6S)-5,6,7,8-tetrahydrofolate  (intracellular)
   KEGG R02573

16. 10-Formyltetrahydrofolate:L-methionyl-tRNA N-formyltransferase (MNXR55425_i), EC 2.1.2.9
   (6S)-5,6,7,8-tetrahydrofolate + N-formylmethionyl-tRNA(fMet) <-> 10-formyltetrahydrofolate(2-) + Met-tRNA(Met)  (intracellular)
   Genes: MLBr_00552
   KEGG R03940

17. 5,10-Methenyltetrahydrofolate 5-hydrolase (decyclizing) (MNXR3641_i), EC 3.5.4.9, 6.3.4.3
   H2O + (6R)-5,10-methenyltetrahydrofolate <-> H(+) + 10-formyltetrahydrofolate(2-)  (intracellular)
   Genes: MLBr_00674 or MetaCyc_GJP6_689_MONOMER
   KEGG R01655

18. Formate:tetrahydrofolate ligase (ADP-forming) (MNXR2319_i), EC 3.5.4.9, 6.3.4.3
   ATP + formate + (6S)-5,6,7,8-tetrahydrofolate <-> 10-formyltetrahydrofolate(2-) + ADP + phosphate  (intracellular)
   Genes: MLBr_00160 or MLBr_00161 or MetaCyc_GJP6_689_MONOMER
   KEGG R00943

19. 10-Formyltetrahydrofolate amidohydrolase (MNXR2317_i), EC 3.5.1.10
   H2O + 10-formyltetrahydrofolate(2-) <-> H(+) + formate + (6S)-5,6,7,8-tetrahydrofolate  (intracellular)
   KEGG R00944

20. 5,6,7,8-tetrahydrofolate:NAD+ oxidoreductase (MNXR14706_i), EC 1.5.1.3
   2 H(+) + 2 NADH(2-) + folate <-> (6S)-5,6,7,8-tetrahydrofolate + 2 NAD(+)  (intracellular)
   Genes: MLBr_01518
   KEGG R00937

21. 5,10-methylenetetrahydrofolate:NAD+ oxidoreductase (MNXR3643_i), EC 1.5.1.15, 1.5.1.5
   (6R)-5,10-methylenetetrahydrofolate + NAD(+) <-> NADH(2-) + (6R)-5,10-methenyltetrahydrofolate  (intracellular)
   Genes: MLBr_00674 or MetaCyc_GJP6_689_MONOMER
   KEGG R01218

22. S-Aminomethyldihydrolipoylprotein:(6S)-tetrahydrofolate aminomethyltransferase (ammonia-forming) (MNXR55428_i), EC 2.1.2.10
   H2O + (6R)-5,10-methenyltetrahydrofolate <-> H(+) + 5-Formyltetrahydrofolate  (intracellular)
   Genes: MLBr_00865
   KEGG R02300

23. 5-methyltetrahydrofolate:NAD+ oxidoreductase (MNXR3644_i), EC 1.5.1.20
   H(+) + NADH(2-) + (6R)-5,10-methylenetetrahydrofolate <-> 5-methyltetrahydrofolate(2-) + NAD(+)  (intracellular)
   Genes: MetaCyc_GJP6_1332_MONOMER
   KEGG R07168

24. 5,6,7,8-tetrahydrofolate:NADP+ oxidoreductase (MNXR14707_i), EC 1.5.1.3
   2 H(+) + 2 NADPH + folate <-> 2 NADP(+) + (6S)-5,6,7,8-tetrahydrofolate  (intracellular)
   Genes: MLBr_01518
   KEGG R00940

25. 5,10-Methylenetetrahydrofolate:D-alanine 2-hydroxymethyltransferase (MNXR14750_i), EC 2.1.2.7
   D-alanine zwitterion + (6R)-5,10-methylenetetrahydrofolate + H2O <-> 2-methylserine zwitterion + (6S)-5,6,7,8-tetrahydrofolate  (intracellular)
   Genes: MLBr_00865 or MLBr_01953
   KEGG R01225

Genes: MLBr_00160, MLBr_00161, MetaCyc_GJP6_166_MONOMER, MetaCyc_GJP6_167_MONOMER, MLBr_01514, MetaCyc_GJP6_1546_MONOMER, MLBr_01519, MetaCyc_GJP6_1551_MONOMER, MLBr_01953, MLBr_00865, MetaCyc_GJP6_1996_MONOMER, MLBr_01307, MLBr_00961, MLBr_01478, MetaCyc_GJP6_1332_MONOMER, MLBr_01518, MetaCyc_GJP6_1550_MONOMER, MLBr_00674, MetaCyc_GJP6_689_MONOMER, MLBr_00552